# Biosynthesis of secondary metabolites - Pseudorhodobacter turbinis (part 1 of 2)
KEGG pathway pseb01110
Organism: Pseudorhodobacter turbinis (Prokaryotes > Bacteria > Alphaproteobacteria > Pseudorhodobacter)
The steps and any description are KEGG's general ones. This genome's genes are matched to them by orthology.
Class: Pathway map

## Valine/isoleucine biosynthesis, pyruvate => valine / 2-oxobutanoate => isoleucine (module M00019, complete in this genome)
1. Pyruvate <=> (S)-2-Acetolactate. (S)-2-Acetolactate + CO2 <=> 2 Pyruvate (R00226, EC 2.2.1.6). Catalysed by acetolactate synthase I/II/III large subunit: EOK75_00050, EOK75_00270, EOK75_12250, EOK75_13865, EOK75_15935, EOK75_15980, EOK75_17770; acetolactate synthase I/III small subunit: ilvN (EOK75_13870).
2. (S)-2-Acetolactate <=> 3-Hydroxy-3-methyl-2-oxobutanoic acid (R05071, EC 1.1.1.86). Catalysed by ketol-acid reductoisomerase: ilvC (EOK75_14430).
3. 3-Hydroxy-3-methyl-2-oxobutanoic acid <=> (R)-2,3-Dihydroxy-3-methylbutanoate. (R)-2,3-Dihydroxy-3-methylbutanoate + NADP+ <=> 3-Hydroxy-3-methyl-2-oxobutanoic acid + NADPH + H+ (R04440, EC 1.1.1.86). Catalysed by ketol-acid reductoisomerase: ilvC.
  Alternative to steps 2-3: (S)-2-Acetolactate => (R)-2,3-Dihydroxy-3-methylbutanoate. (R)-2,3-Dihydroxy-3-methylbutanoate + NADP+ <=> (S)-2-Acetolactate + NADPH + H+ (R04439, EC 1.1.1.86). Catalysed by ketol-acid reductoisomerase: ilvC.
4. (R)-2,3-Dihydroxy-3-methylbutanoate <=> 3-Methyl-2-oxobutanoic acid. (R)-2,3-Dihydroxy-3-methylbutanoate <=> 3-Methyl-2-oxobutanoic acid + H2O (R04441, EC 4.2.1.9). Catalysed by dihydroxy-acid dehydratase: ilvD (EOK75_10995).
5. 3-Methyl-2-oxobutanoic acid <=> L-Valine. L-Valine + 2-Oxoglutarate <=> 3-Methyl-2-oxobutanoic acid + L-Glutamate (R01214, EC 2.6.1.42). Catalysed by branched-chain amino acid aminotransferase: EOK75_07565, EOK75_07675.
6. New starting compound: 2-Oxobutanoate <=> (S)-2-Aceto-2-hydroxybutanoate. Pyruvate + 2-Oxobutanoate <=> (S)-2-Aceto-2-hydroxybutanoate + CO2 (R08648, EC 2.2.1.6). Catalysed by acetolactate synthase I/II/III large subunit: EOK75_00050, EOK75_00270, EOK75_12250, EOK75_13865, EOK75_15935, EOK75_15980, EOK75_17770; acetolactate synthase I/III small subunit: ilvN.
7. (S)-2-Aceto-2-hydroxybutanoate <=> (R)-3-Hydroxy-3-methyl-2-oxopentanoate (R05069, EC 1.1.1.86). Catalysed by ketol-acid reductoisomerase: ilvC.
8. (R)-3-Hydroxy-3-methyl-2-oxopentanoate <=> (R)-2,3-Dihydroxy-3-methylpentanoate. (R)-2,3-Dihydroxy-3-methylpentanoate + NADP+ <=> (R)-3-Hydroxy-3-methyl-2-oxopentanoate + NADPH + H+ (R05068, EC 1.1.1.86). Catalysed by ketol-acid reductoisomerase: ilvC.
9. (R)-2,3-Dihydroxy-3-methylpentanoate <=> (S)-3-Methyl-2-oxopentanoic acid. (R)-2,3-Dihydroxy-3-methylpentanoate <=> (S)-3-Methyl-2-oxopentanoic acid + H2O (R05070, EC 4.2.1.9). Catalysed by dihydroxy-acid dehydratase: ilvD.
10. (S)-3-Methyl-2-oxopentanoic acid <=> L-Isoleucine. L-Isoleucine + 2-Oxoglutarate <=> (S)-3-Methyl-2-oxopentanoic acid + L-Glutamate (R02199, EC 2.6.1.42). Catalysed by branched-chain amino acid aminotransferase: EOK75_07565, EOK75_07675.

## Shikimate pathway, phosphoenolpyruvate + erythrose-4P => chorismate (module M00022, complete in this genome)
1. Phosphoenolpyruvate + D-Erythrose 4-phosphate <=> 2-Dehydro-3-deoxy-D-arabino-heptonate 7-phosphate. Phosphoenolpyruvate + D-Erythrose 4-phosphate + H2O <=> 2-Dehydro-3-deoxy-D-arabino-heptonate 7-phosphate + Orthophosphate (R01826, EC 2.5.1.54). Catalysed by 3-deoxy-7-phosphoheptulonate synthase: EOK75_02920.
2. 2-Dehydro-3-deoxy-D-arabino-heptonate 7-phosphate <=> 3-Dehydroquinate. 2-Dehydro-3-deoxy-D-arabino-heptonate 7-phosphate <=> 3-Dehydroquinate + Orthophosphate (R03083, EC 4.2.3.4). Catalysed by 3-dehydroquinate synthase: EOK75_03045.
3. 3-Dehydroquinate <=> 3-Dehydroshikimate. 3-Dehydroquinate <=> 3-Dehydroshikimate + H2O (R03084, EC 4.2.1.10). Catalysed by 3-dehydroquinate dehydratase II: aroQ (EOK75_14990).
4. 3-Dehydroshikimate <=> Shikimate. Shikimate + NADP+ <=> 3-Dehydroshikimate + NADPH + H+ (R02413, EC 1.1.1.25). Catalysed by shikimate dehydrogenase: EOK75_08565.
5. Shikimate <=> Shikimate 3-phosphate. ATP + Shikimate <=> ADP + Shikimate 3-phosphate (R02412, EC 2.7.1.71). Catalysed by shikimate kinase: EOK75_03040.
6. Shikimate 3-phosphate <=> 5-O-(1-Carboxyvinyl)-3-phosphoshikimate. Phosphoenolpyruvate + Shikimate 3-phosphate <=> Orthophosphate + 5-O-(1-Carboxyvinyl)-3-phosphoshikimate (R03460, EC 2.5.1.19). Catalysed by 3-phosphoshikimate 1-carboxyvinyltransferase: aroA (EOK75_17680).
7. 5-O-(1-Carboxyvinyl)-3-phosphoshikimate <=> Chorismate. 5-O-(1-Carboxyvinyl)-3-phosphoshikimate <=> Chorismate + Orthophosphate (R01714, EC 4.2.3.5). Catalysed by chorismate synthase: aroC (EOK75_07875).

## Tryptophan biosynthesis, chorismate => tryptophan (module M00023, complete in this genome)
1. Chorismate <=> Anthranilate. Chorismate + Ammonia <=> Anthranilate + Pyruvate + H2O (R00985, EC 4.1.3.27). Catalysed by anthranilate synthase component I: EOK75_03750; anthranilate synthase component II: EOK75_03760. Alternatively: Chorismate + L-Glutamine <=> Anthranilate + Pyruvate + L-Glutamate (R00986, EC 4.1.3.27). Catalysed by anthranilate synthase component I: EOK75_03750; anthranilate synthase component II: EOK75_03760.
2. Anthranilate <=> N-(5-Phospho-D-ribosyl)anthranilate. N-(5-Phospho-D-ribosyl)anthranilate + Diphosphate <=> Anthranilate + 5-Phospho-alpha-D-ribose 1-diphosphate (R01073, EC 2.4.2.18). Catalysed by anthranilate phosphoribosyltransferase: trpD (EOK75_03765).
3. N-(5-Phospho-D-ribosyl)anthranilate <=> 1-(2-Carboxyphenylamino)-1-deoxy-D-ribulose 5-phosphate (R03509, EC 5.3.1.24). Catalysed by phosphoribosylanthranilate isomerase: EOK75_17645.
4. 1-(2-Carboxyphenylamino)-1-deoxy-D-ribulose 5-phosphate <=> Indoleglycerol phosphate. 1-(2-Carboxyphenylamino)-1-deoxy-D-ribulose 5-phosphate <=> Indoleglycerol phosphate + CO2 + H2O (R03508, EC 4.1.1.48). Catalysed by indole-3-glycerol phosphate synthase: trpC (EOK75_03770).
5. Indoleglycerol phosphate <=> L-Tryptophan. L-Serine + Indoleglycerol phosphate <=> L-Tryptophan + D-Glyceraldehyde 3-phosphate + H2O (R02722, EC 4.2.1.20). Catalysed by tryptophan synthase alpha chain: EOK75_19890; tryptophan synthase beta chain: trpB (EOK75_17635).

## Leucine biosynthesis, 2-oxoisovalerate => 2-oxoisocaproate (module M00432, complete in this genome)
1. 3-Methyl-2-oxobutanoic acid + Acetyl-CoA <=> alpha-Isopropylmalate. alpha-Isopropylmalate + CoA <=> Acetyl-CoA + 3-Methyl-2-oxobutanoic acid + H2O (R01213, EC 2.3.3.13). Catalysed by 2-isopropylmalate synthase: EOK75_02670, EOK75_04775.
2. alpha-Isopropylmalate <=> (2R,3S)-3-Isopropylmalate. alpha-Isopropylmalate <=> 2-Isopropylmaleate + H2O (R03968, EC 4.2.1.33). Catalysed by 3-isopropylmalate/(R)-2-methylmalate dehydratase large subunit: leuC (EOK75_09595); 3-isopropylmalate/(R)-2-methylmalate dehydratase small subunit: leuD (EOK75_09600). Then: (2R,3S)-3-Isopropylmalate <=> 2-Isopropylmaleate + H2O (R04001, EC 4.2.1.33). Catalysed by 3-isopropylmalate/(R)-2-methylmalate dehydratase large subunit: leuC; 3-isopropylmalate/(R)-2-methylmalate dehydratase small subunit: leuD.
3. (2R,3S)-3-Isopropylmalate => 4-Methyl-2-oxopentanoate. (2R,3S)-3-Isopropylmalate + NAD+ <=> (2S)-2-Isopropyl-3-oxosuccinate + NADH + H+ (R04426, EC 1.1.1.85). Catalysed by 3-isopropylmalate dehydrogenase: leuB (EOK75_00375), leuB (EOK75_09610). Then: 4-Methyl-2-oxopentanoate + CO2 <=> (2S)-2-Isopropyl-3-oxosuccinate (R01652). Non-enzymatic.

## dTDP-L-Rha biosynthesis, Glc-1P => dTDP-L-Rha (module M00793, complete in this genome)
1. D-Glucose 1-phosphate <=> dTDP-glucose. dTTP + D-Glucose 1-phosphate <=> Diphosphate + dTDP-glucose (R02328, EC 2.7.7.24). Catalysed by glucose-1-phosphate thymidylyltransferase: rfbA (EOK75_17880).
2. dTDP-glucose <=> dTDP-4-oxo-6-deoxy-D-glucose. dTDP-glucose <=> dTDP-4-oxo-6-deoxy-D-glucose + H2O (R06513, EC 4.2.1.46). Catalysed by dTDP-glucose 4,6-dehydratase: rfbB (EOK75_09205).
3. dTDP-4-oxo-6-deoxy-D-glucose <=> dTDP-4-dehydro-beta-L-rhamnose (R06514, EC 5.1.3.13). Catalysed by dTDP-4-dehydrorhamnose 3,5-epimerase: rfbC (EOK75_09200).
4. dTDP-4-dehydro-beta-L-rhamnose <=> dTDP-L-rhamnose. dTDP-L-rhamnose + NADP+ <=> dTDP-4-dehydro-beta-L-rhamnose + NADPH + H+ (R02777, EC 1.1.1.133). Catalysed by dTDP-4-dehydrorhamnose reductase: rfbD (EOK75_09210).

## Cysteine biosynthesis, serine => cysteine (module M00021, complete in this genome)
1. L-Serine <=> O-Acetyl-L-serine. L-Serine + Acetyl-CoA <=> O-Acetyl-L-serine + CoA (R00586, EC 2.3.1.30). Catalysed by serine O-acetyltransferase: cysE (EOK75_01600).
2. O-Acetyl-L-serine + Hydrogen sulfide <=> L-Cysteine. O-Acetyl-L-serine + Hydrogen sulfide <=> L-Cysteine + Acetate (R00897, EC 2.5.1.47). Catalysed by cysteine synthase: EOK75_18430.

## C10-C20 isoprenoid biosynthesis, bacteria (module M00364, complete in this genome)
1. Dimethylallyl diphosphate + Isopentenyl diphosphate <=> Geranyl diphosphate. Dimethylallyl diphosphate + Isopentenyl diphosphate <=> Diphosphate + Geranyl diphosphate (R01658, EC 2.5.1.1). Catalysed by farnesyl diphosphate synthase: EOK75_07650.
2. Geranyl diphosphate + Isopentenyl diphosphate <=> trans,trans-Farnesyl diphosphate. Geranyl diphosphate + Isopentenyl diphosphate <=> Diphosphate + trans,trans-Farnesyl diphosphate (R02003, EC 2.5.1.10). Catalysed by farnesyl diphosphate synthase: EOK75_07650.
3. trans,trans-Farnesyl diphosphate + Isopentenyl diphosphate <=> Geranylgeranyl diphosphate. Reaction R02061. No gene is listed for this step.

## Histidine biosynthesis, PRPP => histidine (module M00026, partly present)
1. 5-Phospho-alpha-D-ribose 1-diphosphate <=> 1-(5-Phospho-D-ribosyl)-ATP. 1-(5-Phospho-D-ribosyl)-ATP + Diphosphate <=> ATP + 5-Phospho-alpha-D-ribose 1-diphosphate (R01071, EC 2.4.2.17). Catalysed by ATP phosphoribosyltransferase: EOK75_17045; ATP phosphoribosyltransferase regulatory subunit: EOK75_17050.
2. 1-(5-Phospho-D-ribosyl)-ATP <=> Phosphoribosyl-AMP. 1-(5-Phospho-D-ribosyl)-ATP + H2O <=> Phosphoribosyl-AMP + Diphosphate (R04035, EC 3.6.1.31). Catalysed by phosphoribosyl-ATP pyrophosphohydrolase: EOK75_15580.
3. Phosphoribosyl-AMP <=> 5-(5-Phospho-D-ribosylaminoformimino)-1-(5-phosphoribosyl)-imidazole-4-carboxamide. Phosphoribosyl-AMP + H2O <=> 5-(5-Phospho-D-ribosylaminoformimino)-1-(5-phosphoribosyl)-imidazole-4-carboxamide (R04037, EC 3.5.4.19). Catalysed by phosphoribosyl-AMP cyclohydrolase: hisI (EOK75_13925).
4. 5-(5-Phospho-D-ribosylaminoformimino)-1-(5-phosphoribosyl)-imidazole-4-carboxamide <=> N-(5'-Phospho-D-1'-ribulosylformimino)-5-amino-1-(5''-phospho-D-ribosyl)-4-imidazolecarboxamide (R04640, EC 5.3.1.16). Catalysed by phosphoribosylformimino-5-aminoimidazole carboxamide ribotide isomerase: hisA (EOK75_15590).
5. N-(5'-Phospho-D-1'-ribulosylformimino)-5-amino-1-(5''-phospho-D-ribosyl)-4-imidazolecarboxamide <=> D-erythro-1-(Imidazol-4-yl)glycerol 3-phosphate. N-(5'-Phospho-D-1'-ribulosylformimino)-5-amino-1-(5''-phospho-D-ribosyl)-4-imidazolecarboxamide + L-Glutamine <=> D-erythro-1-(Imidazol-4-yl)glycerol 3-phosphate + 1-(5'-Phosphoribosyl)-5-amino-4-imidazolecarboxamide + L-Glutamate (R04558, EC 4.3.2.10). Catalysed by imidazole glycerol-phosphate synthase subunit HisF: hisF (EOK75_15585); imidazole glycerol-phosphate synthase subunit HisH: hisH (EOK75_15600).
6. D-erythro-1-(Imidazol-4-yl)glycerol 3-phosphate <=> 3-(Imidazol-4-yl)-2-oxopropyl phosphate. D-erythro-1-(Imidazol-4-yl)glycerol 3-phosphate <=> 3-(Imidazol-4-yl)-2-oxopropyl phosphate + H2O (R03457, EC 4.2.1.19). Catalysed by imidazoleglycerol-phosphate dehydratase: hisB (EOK75_15605).
7. 3-(Imidazol-4-yl)-2-oxopropyl phosphate <=> L-Histidinol phosphate. L-Histidinol phosphate + 2-Oxoglutarate <=> 3-(Imidazol-4-yl)-2-oxopropyl phosphate + L-Glutamate (R03243, EC 2.6.1.9). Catalysed by histidinol-phosphate aminotransferase: EOK75_11885, EOK75_14160.
8. L-Histidinol phosphate <=> L-Histidinol. Reaction R03013. No gene is listed for this step.
9. L-Histidinol <=> L-Histidinal. L-Histidinol + NAD+ <=> L-Histidinal + NADH + H+ (R03012, EC 1.1.1.23). Catalysed by histidinol dehydrogenase: hisD (EOK75_15880).
10. L-Histidinal <=> L-Histidine. L-Histidinal + H2O + NAD+ <=> L-Histidine + NADH + H+ (R01163, EC 1.1.1.23). Catalysed by histidinol dehydrogenase: hisD.

## Photorespiration (module M00532, partly present)
1. D-Ribulose 1,5-bisphosphate <=> 2-Phosphoglycolate + 3-Phospho-D-glycerate. Reaction R03140. No gene is listed for this step.
2. 2-Phosphoglycolate <=> Glycolate. 2-Phosphoglycolate + H2O <=> Glycolate + Orthophosphate (R01334, EC 3.1.3.18). Catalysed by phosphoglycolate phosphatase: EOK75_03265, EOK75_11865, gph (EOK75_15535).
3. Glycolate + Oxygen <=> Glyoxylate + Hydrogen peroxide (R00475, EC 1.1.3.15). Catalysed by glycolate dehydrogenase FAD-linked subunit: EOK75_04855; glycolate dehydrogenase FAD-binding subunit: glcE (EOK75_04850); glycolate dehydrogenase iron-sulfur subunit: glcF (EOK75_04845).
4. Hydrogen peroxide <=> Oxygen. 2 Hydrogen peroxide <=> Oxygen + 2 H2O (R00009, EC 1.11.1.6). Catalysed by catalase: EOK75_02255.
5. From the product of step 3: Glyoxylate + L-Glutamate <=> 2-Oxoglutarate + Glycine. Glycine + 2-Oxoglutarate <=> Glyoxylate + L-Glutamate (R00372, EC 2.6.1.44). Catalysed by alanine-glyoxylate transaminase / serine-glyoxylate transaminase / serine-pyruvate transaminase: EOK75_03360, EOK75_08145.
  Alternative to step 5: Glyoxylate => Glycine. L-Alanine + Glyoxylate <=> Pyruvate + Glycine (R00369, EC 2.6.1.44). Catalysed by alanine-glyoxylate transaminase / serine-glyoxylate transaminase / serine-pyruvate transaminase: EOK75_03360, EOK75_08145.
6. Glycine <=> L-Serine. 5,10-Methylenetetrahydrofolate + Glycine + H2O <=> Tetrahydrofolate + L-Serine (R00945, EC 2.1.2.1). Catalysed by glycine hydroxymethyltransferase: EOK75_19940.
7. L-Serine + Glyoxylate <=> Hydroxypyruvate + Glycine (R00588, EC 2.6.1.45). Catalysed by alanine-glyoxylate transaminase / serine-glyoxylate transaminase / serine-pyruvate transaminase: EOK75_03360, EOK75_08145.
8. Hydroxypyruvate <=> D-Glycerate. D-Glycerate + NAD+ <=> Hydroxypyruvate + NADH + H+ (R01388, EC 1.1.1.26, 1.1.1.81). Catalysed by glyoxylate reductase: EOK75_04815; glyoxylate/hydroxypyruvate reductase: EOK75_02380, EOK75_04805. Alternatively: D-Glycerate + NADP+ <=> Hydroxypyruvate + NADPH + H+ (R01392, EC 1.1.1.79, 1.1.1.81). Catalysed by glyoxylate/hydroxypyruvate reductase: EOK75_02380, EOK75_04805.
9. D-Glycerate <=> 3-Phospho-D-glycerate. Reaction R01514. No gene is listed for this step.
10. From the product of step 7: Glycine <=> Ammonia. Glycine + Tetrahydrofolate + NAD+ <=> 5,10-Methylenetetrahydrofolate + Ammonia + CO2 + NADH + H+ (R01221, EC 1.4.1.27). Catalysed by glycine cleavage system P protein (glycine dehydrogenase): gcvP (EOK75_12650); dihydrolipoyl dehydrogenase: lpdA (EOK75_09450), lpdA (EOK75_13280), EOK75_18925, lpdA (EOK75_19545); glycine cleavage system T protein (aminomethyltransferase): gcvT (EOK75_12640); glycine cleavage system H protein: gcvH (EOK75_12645).

## Riboflavin biosynthesis, plants and bacteria, GTP => riboflavin/FMN/FAD (module M00125, partly present)
1. GTP <=> 2,5-Diamino-6-(5-phospho-D-ribosylamino)pyrimidin-4(3H)-one. GTP + 4 H2O <=> Formate + 2,5-Diamino-6-(5-phospho-D-ribosylamino)pyrimidin-4(3H)-one + 2 Orthophosphate (R00425, EC 3.5.4.25). Catalysed by GTP cyclohydrolase II: ribA (EOK75_07980); 3,4-dihydroxy 2-butanone 4-phosphate synthase / GTP cyclohydrolase II: ribB (EOK75_19775).
2. 2,5-Diamino-6-(5-phospho-D-ribosylamino)pyrimidin-4(3H)-one <=> 5-Amino-6-(5'-phosphoribosylamino)uracil. 2,5-Diamino-6-(5-phospho-D-ribosylamino)pyrimidin-4(3H)-one + H2O <=> 5-Amino-6-(5'-phosphoribosylamino)uracil + Ammonia (R03459, EC 3.5.4.26). Catalysed by diaminohydroxyphosphoribosylaminopyrimidine deaminase / 5-amino-6-(5-phosphoribosylamino)uracil reductase: ribD (EOK75_14675).
3. 5-Amino-6-(5'-phosphoribosylamino)uracil <=> 5-Amino-6-(5'-phospho-D-ribitylamino)uracil. 5-Amino-6-(5'-phospho-D-ribitylamino)uracil + NADP+ <=> 5-Amino-6-(5'-phosphoribosylamino)uracil + NADPH + H+ (R03458, EC 1.1.1.193). Catalysed by diaminohydroxyphosphoribosylaminopyrimidine deaminase / 5-amino-6-(5-phosphoribosylamino)uracil reductase: ribD.
4. 5-Amino-6-(5'-phospho-D-ribitylamino)uracil <=> 5-Amino-6-(1-D-ribitylamino)uracil. Reaction R07280. No gene is listed for this step.
5. New starting compound: D-Ribulose 5-phosphate <=> L-3,4-Dihydroxybutan-2-one 4-phosphate. D-Ribulose 5-phosphate <=> L-3,4-Dihydroxybutan-2-one 4-phosphate + Formate (R07281, EC 4.1.99.12). Catalysed by 3,4-dihydroxy 2-butanone 4-phosphate synthase / GTP cyclohydrolase II: ribB.
6. 5-Amino-6-(1-D-ribitylamino)uracil + L-3,4-Dihydroxybutan-2-one 4-phosphate <=> 6,7-Dimethyl-8-(D-ribityl)lumazine. 5-Amino-6-(1-D-ribitylamino)uracil + L-3,4-Dihydroxybutan-2-one 4-phosphate <=> 6,7-Dimethyl-8-(D-ribityl)lumazine + 2 H2O + Orthophosphate (R04457, EC 2.5.1.78). Catalysed by 6,7-dimethyl-8-ribityllumazine synthase: EOK75_07840, EOK75_19780.
7. 6,7-Dimethyl-8-(D-ribityl)lumazine <=> Riboflavin. 2 6,7-Dimethyl-8-(D-ribityl)lumazine <=> Riboflavin + 5-Amino-6-(1-D-ribitylamino)uracil (R00066, EC 2.5.1.9). Catalysed by riboflavin synthase: EOK75_19770.
8. Riboflavin <=> FMN. ATP + Riboflavin <=> ADP + FMN (R00549, EC 2.7.1.26). Catalysed by riboflavin kinase / FMN adenylyltransferase: EOK75_11990.
9. FMN <=> FAD. ATP + FMN <=> Diphosphate + FAD (R00161, EC 2.7.7.2). Catalysed by riboflavin kinase / FMN adenylyltransferase: EOK75_11990.

## Heme biosynthesis, plants and bacteria, glutamate => heme (module M00121, partly present)
1. L-Glutamate <=> L-Glutamyl-tRNA(Glu). tRNA(Glu) + L-Glutamate + ATP <=> L-Glutamyl-tRNA(Glu) + Diphosphate + AMP (R05578, EC 6.1.1.17). Catalysed by glutamyl-tRNA synthetase: EOK75_03795, EOK75_12625.
2. L-Glutamyl-tRNA(Glu) <=> (S)-4-Amino-5-oxopentanoate. Reaction R04109. No gene is listed for this step.
3. (S)-4-Amino-5-oxopentanoate <=> 5-Aminolevulinate. Reaction R02272. No gene is listed for this step.
4. 5-Aminolevulinate <=> Porphobilinogen. 2 5-Aminolevulinate <=> Porphobilinogen + 2 H2O (R00036, EC 4.2.1.24). Catalysed by porphobilinogen synthase: hemB (EOK75_03245).
5. Porphobilinogen <=> Hydroxymethylbilane. 4 Porphobilinogen + H2O <=> Hydroxymethylbilane + 4 Ammonia (R00084, EC 2.5.1.61). Catalysed by hydroxymethylbilane synthase: hemC (EOK75_17580).
6. Hydroxymethylbilane <=> Uroporphyrinogen III. Hydroxymethylbilane <=> Uroporphyrinogen III + H2O (R03165, EC 4.2.1.75). Catalysed by uroporphyrinogen-III synthase: EOK75_08910.
7. Uroporphyrinogen III <=> Coproporphyrinogen III. Uroporphyrinogen III <=> Coproporphyrinogen III + 4 CO2 (R03197, EC 4.1.1.37). Catalysed by uroporphyrinogen decarboxylase: EOK75_17585.
8. Coproporphyrinogen III <=> Protoporphyrinogen IX. Coproporphyrinogen III + Oxygen <=> Protoporphyrinogen IX + 2 CO2 + 2 H2O (R03220, EC 1.3.3.3). Catalysed by coproporphyrinogen III oxidase: hemF (EOK75_03410). Alternatively: Coproporphyrinogen III + 2 S-Adenosyl-L-methionine <=> Protoporphyrinogen IX + 2 CO2 + 2 L-Methionine + 2 5'-Deoxyadenosine (R06895, EC 1.3.98.3). Catalysed by oxygen-independent coproporphyrinogen III oxidase: hemN (EOK75_11170).
9. Protoporphyrinogen IX => Protoporphyrin. Protoporphyrinogen IX + 3 Acceptor <=> Protoporphyrin + 3 Reduced acceptor (R12605, EC 1.3.99.-). Catalysed by protoporphyrinogen IX oxidase: hemJ (EOK75_08575).
10. Protoporphyrin <=> Heme. Protoporphyrin + Fe2+ <=> Heme + 2 H+ (R00310, EC 4.98.1.1). Catalysed by protoporphyrin/coproporphyrin ferrochelatase: EOK75_07510.

## C5 isoprenoid biosynthesis, non-mevalonate pathway (module M00096, partly present)
1. D-Glyceraldehyde 3-phosphate + Pyruvate <=> 1-Deoxy-D-xylulose 5-phosphate. Pyruvate + D-Glyceraldehyde 3-phosphate <=> 1-Deoxy-D-xylulose 5-phosphate + CO2 (R05636, EC 2.2.1.7). Catalysed by 1-deoxy-D-xylulose-5-phosphate synthase: dxs (EOK75_07645).
2. 1-Deoxy-D-xylulose 5-phosphate <=> 2-C-Methyl-D-erythritol 4-phosphate. 2-C-Methyl-D-erythritol 4-phosphate + NADP+ <=> 1-Deoxy-D-xylulose 5-phosphate + NADPH + H+ (R05688, EC 1.1.1.267). Catalysed by 1-deoxy-D-xylulose-5-phosphate reductoisomerase: EOK75_13995.
3. 2-C-Methyl-D-erythritol 4-phosphate <=> 4-(Cytidine 5'-diphospho)-2-C-methyl-D-erythritol. 2-C-Methyl-D-erythritol 4-phosphate + CTP <=> 4-(Cytidine 5'-diphospho)-2-C-methyl-D-erythritol + Diphosphate (R05633, EC 2.7.7.60). Catalysed by 2-C-methyl-D-erythritol 4-phosphate cytidylyltransferase: EOK75_08715.
4. 4-(Cytidine 5'-diphospho)-2-C-methyl-D-erythritol <=> 2-Phospho-4-(cytidine 5'-diphospho)-2-C-methyl-D-erythritol. 4-(Cytidine 5'-diphospho)-2-C-methyl-D-erythritol + ATP <=> 2-Phospho-4-(cytidine 5'-diphospho)-2-C-methyl-D-erythritol + ADP (R05634, EC 2.7.1.148). Catalysed by 4-diphosphocytidyl-2-C-methyl-D-erythritol kinase: EOK75_11275.
5. 2-Phospho-4-(cytidine 5'-diphospho)-2-C-methyl-D-erythritol <=> 2-C-Methyl-D-erythritol 2,4-cyclodiphosphate. Reaction R05637. No gene is listed for this step.
6. 2-C-Methyl-D-erythritol 2,4-cyclodiphosphate <=> 1-Hydroxy-2-methyl-2-butenyl 4-diphosphate. 2-C-Methyl-D-erythritol 2,4-cyclodiphosphate + 2 Reduced ferredoxin <=> 1-Hydroxy-2-methyl-2-butenyl 4-diphosphate + H2O + 2 Oxidized ferredoxin (R08689, EC 1.17.7.1). Catalysed by (E)-4-hydroxy-3-methylbut-2-enyl-diphosphate synthase: ispG (EOK75_13205). Alternatively: 1-Hydroxy-2-methyl-2-butenyl 4-diphosphate + H2O + Oxidized flavodoxin <=> 2-C-Methyl-D-erythritol 2,4-cyclodiphosphate + Reduced flavodoxin (R10859, EC 1.17.7.3). Catalysed by (E)-4-hydroxy-3-methylbut-2-enyl-diphosphate synthase: ispG.
7. 1-Hydroxy-2-methyl-2-butenyl 4-diphosphate <=> Isopentenyl diphosphate. 1-Hydroxy-2-methyl-2-butenyl 4-diphosphate + 2 Reduced ferredoxin + 2 H+ <=> Isopentenyl diphosphate + 2 Oxidized ferredoxin + H2O (R05884, EC 1.17.7.4). Catalysed by 4-hydroxy-3-methylbut-2-en-1-yl diphosphate reductase: ispH (EOK75_15280).
8. Isopentenyl diphosphate <=> Dimethylallyl diphosphate (R01123, EC 5.3.3.2). Catalysed by isopentenyl-diphosphate Delta-isomerase: EOK75_03405.

## Lysine biosynthesis, DAP aminotransferase pathway, aspartate => lysine (module M00527, partly present)
1. L-Aspartate <=> 4-Phospho-L-aspartate. ATP + L-Aspartate <=> ADP + 4-Phospho-L-aspartate (R00480, EC 2.7.2.4). Catalysed by aspartate kinase: EOK75_18135.
2. 4-Phospho-L-aspartate <=> L-Aspartate 4-semialdehyde. L-Aspartate 4-semialdehyde + Orthophosphate + NADP+ <=> 4-Phospho-L-aspartate + NADPH + H+ (R02291, EC 1.2.1.11). Catalysed by aspartate-semialdehyde dehydrogenase: EOK75_10865.
3. L-Aspartate 4-semialdehyde <=> (2S,4S)-4-Hydroxy-2,3,4,5-tetrahydrodipicolinate. L-Aspartate 4-semialdehyde + Pyruvate <=> (2S,4S)-4-Hydroxy-2,3,4,5-tetrahydrodipicolinate + H2O (R10147, EC 4.3.3.7). Catalysed by 4-hydroxy-tetrahydrodipicolinate synthase: EOK75_06290, EOK75_17780.
4. (2S,4S)-4-Hydroxy-2,3,4,5-tetrahydrodipicolinate <=> 2,3,4,5-Tetrahydrodipicolinate. 2,3,4,5-Tetrahydrodipicolinate + NAD+ + H2O <=> (2S,4S)-4-Hydroxy-2,3,4,5-tetrahydrodipicolinate + NADH + H+ (R04198, EC 1.17.1.8). Catalysed by 4-hydroxy-tetrahydrodipicolinate reductase: EOK75_07630. Alternatively: 2,3,4,5-Tetrahydrodipicolinate + NADP+ + H2O <=> (2S,4S)-4-Hydroxy-2,3,4,5-tetrahydrodipicolinate + NADPH + H+ (R04199, EC 1.17.1.8). Catalysed by 4-hydroxy-tetrahydrodipicolinate reductase: EOK75_07630.
5. 2,3,4,5-Tetrahydrodipicolinate <=> LL-2,6-Diaminoheptanedioate. Reaction R07613. No gene is listed for this step.
6. LL-2,6-Diaminoheptanedioate <=> meso-2,6-Diaminoheptanedioate (R02735, EC 5.1.1.7). Catalysed by diaminopimelate epimerase: EOK75_09125.
7. meso-2,6-Diaminoheptanedioate <=> L-Lysine. meso-2,6-Diaminoheptanedioate <=> L-Lysine + CO2 (R00451, EC 4.1.1.20). Catalysed by diaminopimelate decarboxylase: lysA (EOK75_11215).

## Glyoxylate cycle (module M00012, partly present)
1. Acetyl-CoA + Oxaloacetate <=> Citrate. Citrate + CoA <=> Acetyl-CoA + H2O + Oxaloacetate (R00351, EC 2.3.3.1). Catalysed by citrate synthase: EOK75_03800.
2. Citrate <=> cis-Aconitate. Citrate <=> cis-Aconitate + H2O (R01325, EC 4.2.1.3). Catalysed by aconitate hydratase: acnA (EOK75_00795).
3. cis-Aconitate <=> Isocitrate. Isocitrate <=> cis-Aconitate + H2O (R01900, EC 4.2.1.3). Catalysed by aconitate hydratase: acnA.
4. Isocitrate <=> Glyoxylate. Reaction R00479. No gene is listed for this step.
5. Acetyl-CoA + Glyoxylate <=> (S)-Malate. (S)-Malate + CoA <=> Acetyl-CoA + H2O + Glyoxylate (R00472, EC 2.3.3.9). Catalysed by malate synthase: EOK75_14200.
6. (S)-Malate <=> Oxaloacetate. (S)-Malate + NAD+ <=> Oxaloacetate + NADH + H+ (R00342, EC 1.1.1.37). Catalysed by malate dehydrogenase: mdh (EOK75_09410).

## Ubiquinone biosynthesis, prokaryotes, chorismate (+ polyprenyl-PP) => ubiquinol (module M00117, partly present)
1. Chorismate <=> 4-Hydroxybenzoate. Reaction R01302. No gene is listed for this step.
2. 4-Hydroxybenzoate + all-trans-Polyprenyl diphosphate <=> 4-Hydroxy-3-polyprenylbenzoate. all-trans-Polyprenyl diphosphate + 4-Hydroxybenzoate <=> 4-Hydroxy-3-polyprenylbenzoate + Diphosphate (R05000, EC 2.5.1.39). Catalysed by 4-hydroxybenzoate polyprenyltransferase: EOK75_11760.
3. 4-Hydroxy-3-polyprenylbenzoate <=> 2-Polyprenylphenol. Reaction R04985. No gene is listed for this step.
4. 2-Polyprenylphenol <=> 2-Polyprenyl-6-hydroxyphenol. Reaction R08768. No gene is listed for this step.
5. 2-Polyprenyl-6-hydroxyphenol <=> 2-Polyprenyl-6-methoxyphenol. 2-Polyprenyl-6-hydroxyphenol + S-Adenosyl-L-methionine <=> 2-Polyprenyl-6-methoxyphenol + S-Adenosyl-L-homocysteine (R08769, EC 2.1.1.222). Catalysed by 2-polyprenyl-6-hydroxyphenyl methylase / 3-demethylubiquinone-9 3-methyltransferase: ubiG (EOK75_05620).
6. 2-Polyprenyl-6-methoxyphenol <=> 2-Methoxy-6-all-trans-polyprenyl-1,4-benzoquinol. 2-Polyprenyl-6-methoxyphenol + Oxygen <=> 2-Methoxy-6-all-trans-polyprenyl-1,4-benzoquinol + H2O (R12658, EC 1.14.13.-). Catalysed by 2-octaprenyl-6-methoxyphenol hydroxylase: EOK75_08500, EOK75_14410.
7. 2-Methoxy-6-all-trans-polyprenyl-1,4-benzoquinol <=> 5-Methoxy-2-methyl-3-(all-trans-polyprenyl)benzene-1,4-diol. S-Adenosyl-L-methionine + 2-Methoxy-6-all-trans-polyprenyl-1,4-benzoquinol <=> S-Adenosyl-L-homocysteine + 5-Methoxy-2-methyl-3-(all-trans-polyprenyl)benzene-1,4-diol (R09737, EC 2.1.1.201). Catalysed by demethylmenaquinone methyltransferase / 2-methoxy-6-polyprenyl-1,4-benzoquinol methylase: ubiE (EOK75_05810).
8. 5-Methoxy-2-methyl-3-(all-trans-polyprenyl)benzene-1,4-diol <=> 3-Demethylubiquinol. Reaction R12067. No gene is listed for this step.
9. 3-Demethylubiquinol <=> Ubiquinol. S-Adenosyl-L-methionine + 3-Demethylubiquinol <=> S-Adenosyl-L-homocysteine + Ubiquinol (R12657, EC 2.1.1.64). Catalysed by 2-polyprenyl-6-hydroxyphenyl methylase / 3-demethylubiquinone-9 3-methyltransferase: ubiG.

## Threonine biosynthesis, aspartate => homoserine => threonine (module M00018, partly present)
1. L-Aspartate <=> 4-Phospho-L-aspartate. Reaction R00480 (EOK75_18135), as in step 1 of module M00527.
2. 4-Phospho-L-aspartate <=> L-Aspartate 4-semialdehyde. Reaction R02291 (EOK75_10865), as in step 2 of module M00527.
3. L-Aspartate 4-semialdehyde <=> L-Homoserine. L-Homoserine + NAD+ <=> L-Aspartate 4-semialdehyde + NADH + H+ (R01773, EC 1.1.1.3). Catalysed by homoserine dehydrogenase: EOK75_12450. Alternatively: L-Homoserine + NADP+ <=> L-Aspartate 4-semialdehyde + NADPH + H+ (R01775, EC 1.1.1.3). Catalysed by homoserine dehydrogenase: EOK75_12450.
4. L-Homoserine <=> O-Phospho-L-homoserine. Reaction R01771. No gene is listed for this step.
5. O-Phospho-L-homoserine <=> L-Threonine. O-Phospho-L-homoserine + H2O <=> L-Threonine + Orthophosphate (R01466, EC 4.2.3.1). Catalysed by threonine synthase: EOK75_19830.

## Ornithine-ammonia cycle (module M00978, partly present)
1. Ammonia <=> L-Glutamine. ATP + L-Glutamate + Ammonia <=> ADP + Orthophosphate + L-Glutamine (R00253, EC 6.3.1.2). Catalysed by glutamine synthetase: glnA (EOK75_00825), EOK75_08835, EOK75_12515, EOK75_12535, EOK75_19895.
2. L-Glutamine <=> Carbamoyl phosphate. 2 ATP + L-Glutamine + HCO3- + H2O <=> 2 ADP + Orthophosphate + L-Glutamate + Carbamoyl phosphate (R00575, EC 6.3.5.5). Catalysed by carbamoyl-phosphate synthase large subunit: carB (EOK75_16900); carbamoyl-phosphate synthase small subunit: carA (EOK75_14390).
3. Carbamoyl phosphate <=> L-Citrulline. Carbamoyl phosphate + L-Ornithine <=> Orthophosphate + L-Citrulline (R01398, EC 2.1.3.3). Catalysed by ornithine carbamoyltransferase: argF (EOK75_01185), argF (EOK75_05175).
4. L-Citrulline <=> N-(L-Arginino)succinate. ATP + L-Citrulline + L-Aspartate <=> AMP + Diphosphate + N-(L-Arginino)succinate (R01954, EC 6.3.4.5). Catalysed by argininosuccinate synthase: EOK75_08660.
5. N-(L-Arginino)succinate <=> L-Arginine. N-(L-Arginino)succinate <=> Fumarate + L-Arginine (R01086, EC 4.3.2.1). Catalysed by argininosuccinate lyase: argH (EOK75_11225), argH (EOK75_14635).
6. L-Arginine <=> CO2 + Ammonia. Reaction R13308. No gene is listed for this step.

## Phenylalanine biosynthesis, chorismate => phenylpyruvate => phenylalanine (module M00024, partly present)
1. Chorismate <=> Prephenate (R01715, EC 5.4.99.5). Catalysed by chorismate mutase: EOK75_12995.
2. Prephenate <=> Phenylpyruvate. Prephenate <=> Phenylpyruvate + H2O + CO2 (R01373, EC 4.2.1.51, 4.2.1.91). Catalysed by cyclohexadienyl dehydratase: EOK75_04125; prephenate dehydratase: EOK75_11135.
3. Phenylpyruvate <=> L-Phenylalanine. L-Phenylalanine + 2-Oxoglutarate <=> Phenylpyruvate + L-Glutamate (R00694, EC 2.6.1.1, 2.6.1.9). Catalysed by aspartate aminotransferase: EOK75_09045, EOK75_12325, EOK75_19735; aspartate aminotransferase: EOK75_11500; histidinol-phosphate aminotransferase: EOK75_11885, EOK75_14160.

## Pantothenate biosynthesis, valine/L-aspartate => pantothenate (module M00119, partly present)
1. L-Valine <=> 3-Methyl-2-oxobutanoic acid. Reaction R01214 (EOK75_07565, EOK75_07675), as in step 5 of module M00019.
2. 3-Methyl-2-oxobutanoic acid <=> 2-Dehydropantoate. 5,10-Methylenetetrahydrofolate + 3-Methyl-2-oxobutanoic acid + H2O <=> Tetrahydrofolate + 2-Dehydropantoate (R01226, EC 2.1.2.11). Catalysed by 3-methyl-2-oxobutanoate hydroxymethyltransferase: panB (EOK75_10900).
3. 2-Dehydropantoate <=> (R)-Pantoate. Reaction R02472. No gene is listed for this step.
4. New starting compound: L-Aspartate <=> beta-Alanine. Reaction R00489. No gene is listed for this step.
5. (R)-Pantoate + beta-Alanine <=> Pantothenate. ATP + (R)-Pantoate + beta-Alanine <=> AMP + Diphosphate + Pantothenate (R02473, EC 6.3.2.1). Catalysed by pantoate--beta-alanine ligase: EOK75_10905.

## Further reactions
  Geranylgeranyl diphosphate <=> Prephytoene diphosphate. 2 Geranylgeranyl diphosphate <=> Diphosphate + Prephytoene diphosphate (R02065, EC 2.5.1.32). Catalysed by 15-cis-phytoene synthase: EOK75_02675.
  Prephytoene diphosphate <=> 15-cis-Phytoene. Prephytoene diphosphate <=> Diphosphate + 15-cis-Phytoene (R04218, EC 2.5.1.32). Catalysed by 15-cis-phytoene synthase: EOK75_02675.
  Acetyl-CoA <=> Acetoacetyl-CoA. 2 Acetyl-CoA <=> CoA + Acetoacetyl-CoA (R00238, EC 2.3.1.9). Catalysed by acetyl-CoA C-acetyltransferase: EOK75_07855, EOK75_08220, EOK75_11245, EOK75_15505.
  (S)-3-Hydroxy-3-methylglutaryl-CoA <=> (R)-Mevalonate. (R)-Mevalonate + CoA + 2 NADP+ <=> (S)-3-Hydroxy-3-methylglutaryl-CoA + 2 NADPH + 2 H+ (R02082, EC 1.1.1.34). Catalysed by hydroxymethylglutaryl-CoA reductase (NADPH): EOK75_04355.
  (5S,6S)-6-Amino-5-hydroxycyclohexa-1,3-diene-1-carboxylate <=> (1R,6S)-6-Amino-5-oxocyclohex-2-ene-1-carboxylate (R09707, EC 5.3.3.17). Catalysed by trans-2,3-dihydro-3-hydroxyanthranilate isomerase: EOK75_11180.
  5-Methylphenazine-1-carboxylate <=> Pyocyanine. 5-Methylphenazine-1-carboxylate + NADH + Oxygen <=> Pyocyanine + NAD+ + CO2 + H2O (R11346, EC 1.14.13.218). Catalysed by 5-methylphenazine-1-carboxylate 1-monooxygenase: EOK75_00130.
  (1R,6R)-6-Hydroxy-2-succinylcyclohexa-2,4-diene-1-carboxylate <=> 2-Succinylbenzoate. 2-Succinylbenzoate + H2O <=> (1R,6R)-6-Hydroxy-2-succinylcyclohexa-2,4-diene-1-carboxylate (R04031, EC 4.2.1.113). Catalysed by o-succinylbenzoate synthase: menC (EOK75_01880).
  Demethylmenaquinol <=> Menaquinol. Demethylmenaquinol + S-Adenosyl-L-methionine <=> Menaquinol + S-Adenosyl-L-homocysteine (R09736, EC 2.1.1.163). Catalysed by demethylmenaquinone methyltransferase / 2-methoxy-6-polyprenyl-1,4-benzoquinol methylase: ubiE.
  D-Fructose 6-phosphate <=> D-Mannose 6-phosphate. D-Mannose 6-phosphate <=> D-Fructose 6-phosphate (R00772, EC 5.3.1.8). Catalysed by mannose-1-phosphate guanylyltransferase / mannose-6-phosphate isomerase: EOK75_20525.
  D-Mannose 6-phosphate <=> D-Mannose 1-phosphate (R01818, EC 5.4.2.8). Catalysed by phosphomannomutase: EOK75_03415.
  D-Mannose 1-phosphate <=> GDP-mannose. GTP + D-Mannose 1-phosphate <=> Diphosphate + GDP-mannose (R00885, EC 2.7.7.13). Catalysed by mannose-1-phosphate guanylyltransferase / mannose-6-phosphate isomerase: EOK75_20525.
  Glycine <=> 5-Aminolevulinate. Succinyl-CoA + Glycine <=> 5-Aminolevulinate + CoA + CO2 (R00830, EC 2.3.1.37). Catalysed by 5-aminolevulinate synthase: hemA (EOK75_13195).
  Uroporphyrinogen III <=> Precorrin 2. 2 S-Adenosyl-L-methionine + Uroporphyrinogen III <=> 2 S-Adenosyl-L-homocysteine + Precorrin 2 (R03194, EC 2.1.1.107). Catalysed by uroporphyrin-III C-methyltransferase: cobA (EOK75_11575), cobA (EOK75_19065), cobA (EOK75_19630).
  Anthranilate <=> Anthraniloyl-CoA. ATP + Anthranilate + CoA <=> AMP + Diphosphate + Anthraniloyl-CoA (R00982, EC 6.2.1.32). Catalysed by 2-aminobenzoate-CoA ligase: EOK75_00185.
  Anthraniloyl-CoA <=> 2-Methylquinolin-4-ol. Anthraniloyl-CoA + 2 Malonyl-CoA <=> 2-Methylquinolin-4-ol + 3 CO2 + 3 CoA (R12049, EC 2.3.1.-). Catalysed by acyl carrier protein: EOK75_00885, EOK75_14965.
  Indoleglycerol phosphate <=> Indole. Indoleglycerol phosphate <=> Indole + D-Glyceraldehyde 3-phosphate (R02340, EC 4.2.1.20). Catalysed by tryptophan synthase alpha chain: EOK75_19890; tryptophan synthase beta chain: trpB.
  L-Methionine <=> S-Adenosyl-L-methionine. Orthophosphate + Diphosphate + S-Adenosyl-L-methionine <=> ATP + L-Methionine + H2O (R00177, EC 2.5.1.6). Catalysed by S-adenosylmethionine synthetase: EOK75_09975.
  L-4-Hydroxyphenylglycine + L-Arginine + L-Serine <=> Nocardicin G. 5 ATP + 3 L-4-Hydroxyphenylglycine + L-Arginine + L-Serine + H2O <=> 5 AMP + 5 Diphosphate + Nocardicin G + L-4-Hydroxyphenylglycyl-L-arginine (R10880). Catalysed by MbtH protein: EOK75_08315.
  L-Arogenate <=> L-Tyrosine. L-Arogenate + NAD+ <=> L-Tyrosine + CO2 + NADH + H+ (R00732, EC 1.3.1.43). Catalysed by cyclohexadieny/prephenate dehydrogenase: EOK75_11890.
  Siroheme <=> 12,18-Didecarboxysiroheme. Siroheme <=> 12,18-Didecarboxysiroheme + 2 CO2 (R12000, EC 4.1.1.111). Catalysed by siroheme decarboxylase: EOK75_11590, EOK75_11595, EOK75_11600.
  L-Arogenate <=> L-Phenylalanine. L-Arogenate <=> L-Phenylalanine + H2O + CO2 (R00691, EC 4.2.1.51, 4.2.1.91). Catalysed by cyclohexadienyl dehydratase: EOK75_04125; prephenate dehydratase: EOK75_11135.
  L-Glutamate + L-Cysteine => gamma-L-Glutamyl-L-cysteine. ATP + L-Glutamate + L-Cysteine <=> ADP + Orthophosphate + gamma-L-Glutamyl-L-cysteine (R00894, EC 6.3.2.2). Catalysed by glutamate---cysteine ligase: EOK75_11775.
  trans,trans-Farnesyl diphosphate <=> di-trans,poly-cis-Undecaprenyl diphosphate. trans,trans-Farnesyl diphosphate + 8 Isopentenyl diphosphate <=> di-trans,poly-cis-Undecaprenyl diphosphate + 8 Diphosphate (R06447, EC 2.5.1.31). Catalysed by undecaprenyl diphosphate synthase: uppS (EOK75_14005).
  trans,trans-Farnesyl diphosphate <=> all-trans-Octaprenyl diphosphate. trans,trans-Farnesyl diphosphate + 5 Isopentenyl diphosphate <=> all-trans-Octaprenyl diphosphate + 5 Diphosphate (R09248, EC 2.5.1.90). Catalysed by octaprenyl-diphosphate synthase: EOK75_11270.
  Acyl-carrier protein + Malonyl-CoA <=> Malonyl-[acyl-carrier protein]. Malonyl-CoA + Acyl-carrier protein <=> CoA + Malonyl-[acyl-carrier protein] (R01626, EC 2.3.1.39). Catalysed by [acyl-carrier-protein] S-malonyltransferase: fabD (EOK75_00875).
  Acetyl-CoA <=> Malonyl-CoA. ATP + Acetyl-CoA + HCO3- <=> ADP + Orthophosphate + Malonyl-CoA (R00742, EC 6.4.1.2). Catalysed by acetyl-CoA carboxylase, biotin carboxylase subunit: accC (EOK75_13390); acetyl-CoA carboxylase carboxyl transferase subunit alpha: EOK75_09615; acetyl-CoA carboxylase carboxyl transferase subunit beta: EOK75_09850; acetyl-CoA carboxylase biotin carboxyl carrier protein: EOK75_13395.
  Acetaldehyde <=> Acetate. Acetaldehyde + NAD+ + H2O <=> Acetate + NADH + H+ (R00710, EC 1.2.1.3). Catalysed by aldehyde dehydrogenase (NAD+): EOK75_00370, EOK75_07575, EOK75_09805, EOK75_16240, EOK75_18685.
  Acetate <=> Acetyl-CoA. ATP + Acetate + CoA <=> AMP + Diphosphate + Acetyl-CoA (R00235, EC 6.2.1.1). Catalysed by acetyl-CoA synthetase: EOK75_03295, acs (EOK75_05150).
